Histidine metabolism in Pelobacter carbinolicus (strain DSM 2380 / Gra Bd 1)
Subsystem of Path2Models BMID000000141764, a genome-scale metabolic model of Pelobacter carbinolicus (strain DSM 2380 / Gra Bd 1). It holds 10 reactions and 11 genes.
The model assigns no subsystems; reactions are grouped by the KEGG pathway of their KEGG reaction, so a group may be only a fragment of its pathway. Arrows are two-way because the pipeline did not curate directions.

- ATP + 5-phosphoribosyl diphosphate <=> diphosphate(3-) + 1-(5-phospho-D-ribosyl)-ATP in the intracellular. 1-(5-phospho-D-ribosyl)-ATP:diphosphate phospho-alpha-D-ribosyl-transferase (EC 2.4.2.17), encoded by Pcar_0202 or Pcar_2689.
- H(+) + diphosphate(3-) + 1-(5-phosphoribosyl)-5'-AMP <=> 1-(5-phospho-D-ribosyl)-ATP + H2O in the intracellular. Phosphoribosyl-ATP pyrophosphohydrolase (EC 3.6.1.31), encoded by Pcar_2683.
- 3-(imidazol-4-yl)-2-oxopropyl phosphate(2-) + L-glutamate <=> L-histidinol phosphate(1-) + 2-oxoglutarate in the intracellular. 5-Amino-2-oxopentanoate:2-oxoglutarate aminotransferase (EC 2.6.1.9), encoded by Pcar_0321.
- 3-(imidazol-4-yl)-2-oxopropyl phosphate(2-) + H2O <=> D-erythro-1-(imidazol-4-yl)glycerol 3-phosphate(2-) in the intracellular. D-erythro-1-(Imidazol-4-yl)glycerol 3-phosphate hydro-lyase (EC 4.2.1.19), encoded by Pcar_2687.
- H(+) + D-erythro-1-(imidazol-4-yl)glycerol 3-phosphate(2-) + 5-amino-1-(5-phospho-D-ribosyl)imidazole-4-carboxamide(2-) + L-glutamate <=> 5-[(5-phospho-1-deoxy-D-ribulos-1-ylimino)methylamino]-1-(5-phospho-D-ribosyl)imidazole-4-carboxamide + L-glutamine zwitterion in the intracellular. R04558 (EC 2.4.2.-, 4.1.3.-), encoded by Pcar_2684 or Pcar_2686.
- 1-(5-phospho-D-ribosyl)-5-[(5-phospho-D-ribosylamino)methylideneamino]imidazole-4-carboxamide(4-) <=> 5-[(5-phospho-1-deoxy-D-ribulos-1-ylimino)methylamino]-1-(5-phospho-D-ribosyl)imidazole-4-carboxamide in the intracellular. N-(5'-Phospho-D-ribosylformimino)-5-amino-1- (5''-phospho-D-ribosyl)-4-imidazolecarboxamide ketol-isomerase (EC 5.3.1.16), encoded by Pcar_2685.
- 1-(5-phospho-D-ribosyl)-5-[(5-phospho-D-ribosylamino)methylideneamino]imidazole-4-carboxamide(4-) <=> 1-(5-phosphoribosyl)-5'-AMP + H2O in the intracellular. 1-(5-phospho-D-ribosyl)-AMP 1,6-hydrolase (EC 3.5.4.19), encoded by Pcar_2024 or Pcar_2683.
- 2 H(+) + NADH(2-) + imidazole-4-acetate <=> imidazole-4-acetaldehyde + H2O + NAD(+) in the intracellular. Imidazole acetaldehyde:NAD+ oxidoreductase (EC 1.2.1.3), encoded by Pcar_1496.
- H2O + L-histidinal + NAD(+) <=> 2 H(+) + NADH(2-) + L-histidine zwitterion in the intracellular. L-histidinal:NAD+ oxidoreductase (EC 1.1.1.23), encoded by Pcar_2688.
- H(+) + NADH(2-) + L-histidinal <=> L-histidinol(1+) + NAD(+) in the intracellular. L-Histidinol:NAD+ oxidoreductase (EC 1.1.1.23), encoded by Pcar_2688.

Genes: Pcar_1496, Pcar_0202, Pcar_2689, Pcar_2688, Pcar_0321, Pcar_2687, Pcar_2685, Pcar_2024, Pcar_2683, Pcar_2684, Pcar_2686